# Lipopolysaccharide biosynthesis - Ochrobactrum sp. BTU1
KEGG pathway occ00540
Organism: Ochrobactrum sp. BTU1 (Prokaryotes > Bacteria > Alphaproteobacteria > Ochrobactrum)
Derived from the reference map by orthology, which does not show that the pathway is active here.
Only part of this genome's gene assignments is listed here.
Class: Metabolism > Glycan biosynthesis and metabolism

Lipopolysaccharide (LPS) is the major component of the outer membrane of Gram-negative bacteria consisting of three domains: a hydrophobic anchor called lipid A, a non-repeating core oligosaccharide (OS) and a repetitive glycan polymer called O-antigen or O-polysaccharide (O-PS). The enzymes for the biosynthesis of lipid A are well conserved among Gram-negative bacterial species. The core OS connecting lipid A with O-antigen is divided into inner and outer parts. Five core types, K-12 and R1-R4, are identified in Escherichia coli, with the common inner part composed of Kdo (ketodeoxyoctulosonic acid) and Hep (heptose) residues and the outer part made of various sugar residues. O-antigen is the most variable part used for serotyping of pathogenic Escherichia coli, where about 170 types are known. All three domains are involved in toxicity, pathogenicity, antimicrobial resistance and other activities.

## KDO2-lipid A biosynthesis, Raetz pathway, LpxL-LpxM type (module M00060, partly present)
Step 1: UDP-N-acetyl-alpha-D-glucosamine => UDP-3-O-(3-hydroxytetradecanoyl)-N-acetylglucosamine. (3R)-3-Hydroxytetradecanoyl-[acyl-carrier protein] + UDP-N-acetyl-alpha-D-glucosamine <=> Acyl-carrier protein + UDP-3-O-(3-hydroxytetradecanoyl)-N-acetylglucosamine (R04567, EC 2.3.1.129). Catalysed by UDP-N-acetylglucosamine acyltransferase: lpxA (KMS41_05755).
Step 2: UDP-3-O-(3-hydroxytetradecanoyl)-N-acetylglucosamine => UDP-3-O-(3-hydroxytetradecanoyl)-D-glucosamine. UDP-3-O-(3-hydroxytetradecanoyl)-N-acetylglucosamine + H2O <=> UDP-3-O-(3-hydroxytetradecanoyl)-D-glucosamine + Acetate (R04587, EC 3.5.1.108). Catalysed by UDP-3-O-[3-hydroxymyristoyl] N-acetylglucosamine deacetylase: lpxC (KMS41_07045).
Step 3: UDP-3-O-(3-hydroxytetradecanoyl)-D-glucosamine => UDP-2,3-bis(3-hydroxytetradecanoyl)glucosamine. UDP-3-O-(3-hydroxytetradecanoyl)-D-glucosamine + (3R)-3-Hydroxytetradecanoyl-[acyl-carrier protein] <=> UDP-2,3-bis(3-hydroxytetradecanoyl)glucosamine + Acyl-carrier protein (R04550, EC 2.3.1.191). Catalysed by UDP-3-O-[3-hydroxymyristoyl] glucosamine N-acyltransferase: lpxD (KMS41_05765).
Step 4: UDP-2,3-bis(3-hydroxytetradecanoyl)glucosamine => Lipid X. UDP-2,3-bis(3-hydroxytetradecanoyl)glucosamine + H2O <=> UMP + Lipid X (R04549, EC 3.6.1.54). Catalysed by UDP-2,3-diacylglucosamine hydrolase: KMS41_05750.
Step 5: UDP-2,3-bis(3-hydroxytetradecanoyl)glucosamine + Lipid X => Lipid A disaccharide. UDP-2,3-bis(3-hydroxytetradecanoyl)glucosamine + Lipid X <=> UDP + Lipid A disaccharide (R04606, EC 2.4.1.182). Catalysed by lipid-A-disaccharide synthase: lpxB (KMS41_05745).
Step 6: Lipid A disaccharide => 2,3,2'3'-Tetrakis(3-hydroxytetradecanoyl)-D-glucosaminyl-1,6-beta-D-glucosamine 1,4'-bisphosphate. ATP + Lipid A disaccharide <=> ADP + 2,3,2'3'-Tetrakis(3-hydroxytetradecanoyl)-D-glucosaminyl-1,6-beta-D-glucosamine 1,4'-bisphosphate (R04657, EC 2.7.1.130). Catalysed by tetraacyldisaccharide 4'-kinase: lpxK (KMS41_17630).
Step 7: 2,3,2'3'-Tetrakis(3-hydroxytetradecanoyl)-D-glucosaminyl-1,6-beta-D-glucosamine 1,4'-bisphosphate => 3-Deoxy-D-manno-octulosonyl-lipid IV(A). 2,3,2'3'-Tetrakis(3-hydroxytetradecanoyl)-D-glucosaminyl-1,6-beta-D-glucosamine 1,4'-bisphosphate + CMP-3-deoxy-D-manno-octulosonate <=> 3-Deoxy-D-manno-octulosonyl-lipid IV(A) + CMP (R04658, EC 2.4.99.12). Catalysed by 3-deoxy-D-manno-octulosonic-acid transferase: waaA (KMS41_17635).
Step 8: 3-Deoxy-D-manno-octulosonyl-lipid IV(A) => KDO2-lipid IVA. 3-Deoxy-D-manno-octulosonyl-lipid IV(A) + CMP-3-deoxy-D-manno-octulosonate <=> KDO2-lipid IVA + CMP (R05074, EC 2.4.99.13). Catalysed by 3-deoxy-D-manno-octulosonic-acid transferase: waaA.
Step 9: KDO2-lipid IVA => Lauroyl-KDO2-lipid IV(A). Reaction R05146.
Step 10: Lauroyl-KDO2-lipid IV(A) => KDO2-lipid A. Reaction R05075.

## Further reactions
  3-Deoxy-D-manno-octulosonyl-lipid IV(A) + CMP-3-deoxy-D-manno-octulosonate <=> Di[3-deoxy-D-manno-octulosonyl]-lipid IV(A) + CMP (R06285, EC 2.4.99.13). Catalysed by 3-deoxy-D-manno-octulosonic-acid transferase: waaA.

## Other genes on the map
  KMS41_02555: O-antigen ligase family protein [K02847; EC 2.4.99.26]
